KBase model GCF_000463505.1: Peptidoglycan biosynthesis
Organism: Streptococcus anginosus C238
7 reactions and 4 genes.
The model file names no subsystems; reactions are grouped by the subsystem or pathway that their identifiers have in BiGG, VMH, KEGG or MetaCyc, so a group may be only a fragment of its pathway.

reaction | equation | compartment | EC | gene rule | PMID
rxn03901_c0: Undecaprenyl-diphosphate phosphohydrolase | H2O + Bactoprenyl diphosphate => Phosphate + 2 H+ + Undecaprenylphosphate | cytosol | 3.6.1.27 | SANR_RS01945 | -
rxn03903_c0: UDPMurAc(oyl-L-Ala-D-gamma-Glu-L-Lys-D-Ala-D-Ala):undecaprenyl-phosphate phospho-N-acetylmuramoyl-pentapeptide-transferase | Undecaprenylphosphate + UDPMurAc(oyl-L-Ala-D-gamma-Glu-L-Lys-D-Ala-D-Ala) <=> UMP + MurAc(oyl-L-Ala-D-gamma-Glu-L-Lys-D-Ala-D-Ala)-diphospho- undecaprenol | cytosol | 2.7.8.13 | SANR_RS01790 | -
rxn03904_c0: UDP-N-acetylmuramoyl-L-alanyl-gamma-D-glutamyl-meso-2,6-diaminopimeloyl-D-alanyl-D-alanine:undecaprenyl-phosphate phospho-N-acetylmuramoyl-pentapeptide-transferase | Undecaprenylphosphate + UDP-N-acetylmuramoyl-L-alanyl-D-glutamyl-6-carboxy-L-lysyl-D-alanyl- D-alanine <=> UMP + Undecaprenyl-diphospho-N-acetylmuramoyl-L-alanyl-D-glutamyl-meso-2-6-diaminopimeloyl-D-alanyl-D-alanine | cytosol | 2.7.8.13 | SANR_RS01790 | -
rxn03408_c0: UDP-N-acetyl-D-glucosamine:undecaprenyl-diphospho-N-acetylmuramoyl-L-alanyl-gamma-D-glutamyl-meso-2,6-diaminopimeloyl-D-alanyl-D-alanine 4-beta-N-acetylglucosaminlytransferase | UDP-N-acetylglucosamine + Undecaprenyl-diphospho-N-acetylmuramoyl-L-alanyl-D-glutamyl-meso-2-6-diaminopimeloyl-D-alanyl-D-alanine <=> UDP + Undecaprenyl-diphospho-N-acetylmuramoyl--N-acetylglucosamine-L-ala-D-glu-meso-2-6-diaminopimeloyl-D-ala-D-ala | cytosol | 2.4.1.227 | SANR_RS02335 | -
rxn03409_c0: Undecaprenyl-diphospho-N-acetylmuramoyl-(N-acetylglucosamine)- | ATP + NH3 + Undecaprenyl-diphospho-N-acetylmuramoyl--N-acetylglucosamine-L-ala-D-glu-meso-2-6-diaminopimeloyl-D-ala-D-ala => ADP + Phosphate + H+ + Undecaprenyl-diphospho-N-acetylmuramoyl-(N-acetylglucosamine)-L-alanyl-D-glutaminyl-meso-2,6-diaminopimeloyl-D-alanyl-D-alanine | cytosol | 6.3.1.2 | SANR_RS01155 | -
rxn03933_c0: UDP-N-acetyl-D-glucosamine:N-acetyl-alpha-D-muramyl(oyl-L-Ala-gamma-D-Glu-L-Lys-D-Ala-D-Ala)-diphosphoundecaprenol 4-beta-N-acetylglucosaminlytransferase | UDP-N-acetylglucosamine + MurAc(oyl-L-Ala-D-gamma-Glu-L-Lys-D-Ala-D-Ala)-diphospho- undecaprenol <=> UDP + Undecaprenyl-diphospho-N-acetylmuramoyl-(N-acetylglucosamine)-L-alanyl-gamma-D-glutamyl-L-lysyl-D-alanyl-D-alanine | cytosol | 2.4.1.227 | SANR_RS02335 | -
rxn03407_c0: Undecaprenyl-diphospho-N-acetylmuramoyl-(N-acetylglucosamine)-L-alanyl-gamma-D-glutamyl-L-lysyl-D-alanyl-D-alanine:ammonia ligase (ADP-forming) | ATP + NH3 + Undecaprenyl-diphospho-N-acetylmuramoyl-(N-acetylglucosamine)-L-alanyl-gamma-D-glutamyl-L-lysyl-D-alanyl-D-alanine => ADP + Phosphate + H+ + Undecaprenyl-diphospho-N-acetylmuramoyl-(N-acetylglucosamine)-L-alanyl-D-isoglutaminyl-L-lysyl-D-alanyl-D-alanine | cytosol | 6.3.5.- | SANR_RS01155 | -